Glycerophospholipid metabolism in Neorickettsia risticii (strain Illinois)
Subsystem of Path2Models BMID000000141670, a genome-scale metabolic model of Neorickettsia risticii (strain Illinois). It holds 10 reactions and 9 genes.
The model assigns no subsystems; reactions are grouped by the KEGG pathway of their KEGG reaction, so a group may be only a fragment of its pathway. Arrows are two-way because the pipeline did not curate directions.

1. CDP-diacylglycerol:L-serine 3-phosphatidyltransferase (MNXR58187_i), EC 2.7.8.8
   H(+) + CMP + 3-sn-phosphatidyl-L-serine <-> a CDP-diacylglycerol + L-serine  (intracellular)
   Genes: NRI_0238

2. CTP:phosphatidate cytidyltransferase (MNXR5890_i), EC 2.7.7.41
   H(+) + diphosphate(3-) + a CDP-diacylglycerol <-> H(+) + a 1,2-diacylglycerol-3-phosphate + CTP(3-)  (intracellular)
   Genes: NRI_0902

3. acyl-CoA:1-acyl-sn-glycerol-3-phosphate 2-O-acyltransferase (MNXR7806_i), EC 2.3.1.51
   a 1,2-diacylglycerol-3-phosphate + CoA <-> 1-acyl-sn-glycerol 3-phosphate + acyl-CoA  (intracellular)
   Genes: NRI_0386

4. acyl-CoA:sn-glycerol-3-phosphate 1-O-acyltransferase (MNXR6027_i), EC 2.3.1.15
   CoA + 1-acyl-sn-glycerol 3-phosphate <-> acyl-CoA + sn-glycerol 3-phosphate(2-)  (intracellular)
   Genes: NRI_0604 or NRI_0712

5. sn-Glycerol-3-phosphate:NAD+ 2-oxidoreductase (MNXR2438_i), EC 1.1.1.261, 1.1.1.8, 1.1.1.94
   H(+) + NADH(2-) + glycerone phosphate <-> sn-glycerol 3-phosphate(2-) + NAD(+)  (intracellular)
   Genes: NRI_0220

6. sn-Glycerol-3-phosphate:NADP+ 2-oxidoreductase (MNXR2439_i), EC 1.1.1.261, 1.1.1.94
   H(+) + NADPH + glycerone phosphate <-> NADP(+) + sn-glycerol 3-phosphate(2-)  (intracellular)
   Genes: NRI_0220

7. Phosphatidylglycerophosphate phosphohydrolase (MNXR56093_i), EC 3.1.3.27
   H2O + 3-(3-sn-phosphatidyl)-sn-glycerol 1-phosphate <-> sn-glycerol 3-phosphate(2-) + phosphate  (intracellular)
   Genes: NRI_0283

8. CDP-diacylglycerol:sn-glycerol-3-phosphate 3-phosphatidyltransferase (MNXR1099_i), EC 2.7.8.5
   H(+) + CMP + 3-(3-sn-phosphatidyl)-sn-glycerol 1-phosphate <-> a CDP-diacylglycerol + sn-glycerol 3-phosphate(2-)  (intracellular)
   Genes: NRI_0009

9. L-1-phosphatidylethanolamine:L-serine phosphatidyltransferase (MNXR57369_i), EC 2.7.8.29
   ethanolamine + 3-sn-phosphatidyl-L-serine <-> sn-glycero-3-phosphoethanolamine zwitterion + L-serine  (intracellular)
   Genes: NRI_0239

10. Phsophatidyl-L-serine carboxy-lyase (MNXR56304_i), EC 4.1.1.65
   H(+) + 3-sn-phosphatidyl-L-serine <-> CO(2) + sn-glycero-3-phosphoethanolamine zwitterion  (intracellular)
   Genes: NRI_0239